AGORA2 Streptococcus pneumoniae D39: Glycine, serine, alanine, and threonine metabolism
Organism: Streptococcus pneumoniae D39
11 reactions and 8 genes.

1. aspartate kinase, irreversible (ASPKi)
   L-aspartate + ATP => 4-Phospho-L-aspartate + ADP  (cytosol)
   Genes: 373153.27.423.peg

2. aspartate-semialdehyde dehydrogenase (ASAD), EC 1.2.1.11
   L-Aspartate 4-semialdehyde + NADP+ + phosphate <=> 4-Phospho-L-aspartate + H+ + NADPH  (cytosol)
   Genes: 373153.27.1011_2.peg

3. homoserine dehydrogenase (NADH) (HSDx), EC 1.1.1.3
   L-homoserine + NAD+ <=> L-Aspartate 4-semialdehyde + H+ + NADH  (cytosol)
   Genes: 373153.27.1331.peg

4. homoserine dehydrogenase (NADPH) (HSDy), EC 1.1.1.3
   L-homoserine + NADP+ <=> L-Aspartate 4-semialdehyde + H+ + NADPH  (cytosol)
   Genes: 373153.27.1331.peg

5. homoserine kinase (HSK), EC 2.7.1.39
   ATP + L-homoserine => ADP + H+ + O-phosphonato-L-homoserine(2-)  (cytosol)
   Genes: 373153.27.1330_6.peg

6. Threonine Synthase (THRS), EC 4.2.3.1
   H2O + O-phosphonato-L-homoserine(2-) => phosphate + L-threonine  (cytosol)
   Genes: 373153.27.2034.peg

7. L-Threonine Deaminase (THRD_L), EC 4.3.1.19
   L-threonine => 2-Oxobutanoate + Ammonium  (cytosol)
   Genes: 373153.27.457_3.peg

8. 3-Phospho-D-glycerateNAD+ 2-oxidoreductase (PGCDr), EC 1.1.1.95
   3-Phospho-D-glycerate + NAD+ <=> 3-phosphonatooxypyruvate(3-) + H+ + NADH  (cytosol)

9. Phosphoserine Transaminase (PSERT), EC 2.6.1.52
   3-phosphonatooxypyruvate(3-) + L-glutamate => 2-Oxoglutarate + O-Phospho-L-serine  (cytosol)

10. Phosphoserine Phosphatase (L-Serine) (PSP_L), EC 3.1.3.3
   H2O + O-Phospho-L-serine => phosphate + L-serine  (cytosol)
   Genes: 373153.27.1127_4.peg

11. Glycine Hydroxymethyltransferase, Reversible (GHMT2r), EC 2.1.2.1
   L-serine + 5,6,7,8-Tetrahydrofolate <=> Glycine + H2O + 5,10-Methylenetetrahydrofolate  (cytosol)
   Genes: 373153.27.1021.peg